Organism: Saccharomyces cerevisiae
Category: Metabolite Pathway / Metabolic

Summary
Phosphatidyl ethanolamine reacts with S-adenosylmethionine through a phosphatdylethanolamine N-methyltransferase resulting in the release of hydrogen ion and S-adenosylhomocysteine an a PE-NMe. The PE-NMe reacts with S'-adenosylmethionine through a phosphotidyl-N-methylethanolamine N-methyltransferase resulting in the release of hydrogen ion, s-adenosylhomocysteine and PE-NMe2. The PE-NMe2 reacts with s-adenosylmethionine through a phosphotidyl-N-methylethanolamine N-methyltransferase resuilting in the release of hydrogen ion, s-adenosylhomocysteine and PC

Reactions
1. PE(15:0/20:1(13Z)) + S-Adenosylmethionine => PE-NMe(15:0/20:1(13Z)) + S-Adenosylhomocysteine + Hydrogen Ion; catalyst: Phosphatidylethanolamine N-methyltransferase (CHO2); EC 2.1.1.17
2. PE-NMe(15:0/20:1(13Z)) + S-Adenosylmethionine => S-Adenosylhomocysteine + Hydrogen Ion + PE-NMe2(15:0/20:1(13Z)); catalyst: Phosphatidyl-N-methylethanolamine N-methyltransferase (OPI3); EC 2.1.1.17,2.1.1.71
3. PE-NMe2(15:0/20:1(13Z)) + S-Adenosylmethionine => S-Adenosylhomocysteine + PC(15:0/20:1(13Z)) + Hydrogen Ion; catalyst: Phosphatidyl-N-methylethanolamine N-methyltransferase (OPI3)

Proteins
Phosphatidyl-N-methylethanolamine N-methyltransferase (OPI3, P05375); Phosphatidylethanolamine N-methyltransferase (CHO2, P05374)

Metabolites
Hydrogen Ion; PC(15:0/20:1(13Z)); PE(15:0/20:1(13Z)); PE-NMe(15:0/20:1(13Z)); PE-NMe2(15:0/20:1(13Z)); S-Adenosylhomocysteine; S-Adenosylmethionine

References
PMID 20656373, PMID 11115895, PMID 16246068, PMID 8585325, PMID 2445736, PMID 9169869, PMID 8840504, PMID 8641269

Pathway: Phosphatidylcholine Biosynthesis PC(15:0/20:1(13Z)) (SMP0002657, PW002927)